Generated by homology with MetaCyc database (JunGeng/Microbiota-D3): bile acids degradation
Organism: Pseudocoprococcus catus
4 reactions and 2 genes.

reaction | equation | compartment | EC | gene rule | PMID
12alpha-hydroxy-3-oxochol-4,6-dien-24-oyl-CoA 6-reductase | 12alpha-hydroxy-3-oxochol-4,6-dien-24-oyl-CoA + NADH + H+ => 12alpha-hydroxy-3-oxochol-4-en-24-oyl-CoA + NAD+ | system | 1.3.1.114 | WP_015514100.1 or WP_117526817.1 | -
12alpha-hydroxy-3-oxochol-4-en-24-oyl-CoA 4-reductase | 12alpha-hydroxy-3-oxochol-4-en-24-oyl-CoA + NADH + H+ => 12alpha-hydroxy-3-oxocholan-24-oyl-CoA + NAD+ | system | 1.3.1.114 | WP_015514100.1 or WP_117526817.1 | -
3-oxochol-4,6-dien-24-oyl-CoA 6-reductase | 3-oxochol-4,6-dien-24-oyl-CoA + NADH + H+ => 3-oxochol-4-en-24-oyl-CoA + NAD+ | system | 1.3.1.114 | WP_015514100.1 or WP_117526817.1 | -
3-oxochol-4-en-24-oyl-CoA 4-reductase | 3-oxochol-4-en-24-oyl-CoA + NADH + H+ => 3-oxocholan-24-oyl-CoA + NAD+ | system | 1.3.1.114 | WP_015514100.1 or WP_117526817.1 | -

Genes: WP_015514100.1, WP_117526817.1